Oxidative Phosphorylation in an organism or community that the file does not name
Subsystem of SRR9205802.asm1 (Gibbons-Lab/2021_microbiome_course_data), a genome-scale metabolic model of an organism or community that the file does not name. It holds 23 reactions and 26 genes.
The model file names no subsystems; reactions are grouped by the subsystem or pathway that their identifiers have in BiGG, VMH, KEGG or MetaCyc, so a group may be only a fragment of its pathway.

1. Calcium transport via ABC system, EC 3.6.3.8
   ATP [cytosol] + Calcium [extracellular space] + H2O [cytosol] → ADP [cytosol] + Calcium [cytosol] + H+ [cytosol] + Phosphate [cytosol]
   Genes: k141_3_214

2. Cytochrome oxidase bd (ubiquinol-8: 2 protons)
   2 H+ [cytosol] + 0.5 O2 [cytosol] + Ubiquinol-8 [cytosol] → H2O [cytosol] + 2 H+ [extracellular space] + Ubiquinone-8 [cytosol]
   Genes: k141_33_70 or k141_3_145

3. Cytochrome oxidase bd (ubiquinol-8: 2 protons) (periplasm)
   2 H+ [cytosol] + 0.5 O2 [cytosol] + Ubiquinol-8 [cytosol] → H2O [cytosol] + 2 H+ [periplasm] + Ubiquinone-8 [cytosol]
   Genes: k141_3_145 or (k141_3_145 and k141_3_146)

4. Glycerol-3-phosphate dehydrogenase (ubiquinone-8)
   Glycerol 3-phosphate + Ubiquinone-8 → Dihydroxyacetone phosphate + Ubiquinol-8  (cytosol)
   Genes: k141_68_75

5. Hydrogenase (ubiquinone-8: 2 protons) (periplasm)
   Hydrogen [cytosol] + 2 H+ [cytosol] + Ubiquinone-8 [cytosol] → 2 H+ [periplasm] + Ubiquinol-8 [cytosol]
   Genes: k141_55_157

6. L-Lactate dehydrogenase (ubiquinone), EC 1.1.2.3
   L-Lactate + Ubiquinone-8 → Pyruvate + Ubiquinol-8  (cytosol)
   Genes: k141_17_5 and k141_17_6

7. NADH dehydrogenase (ubiquinone-8 & 3 protons) (periplasm), EC 1.6.5.3
   4 H+ [cytosol] + NADH [cytosol] + Ubiquinone-8 [cytosol] → 3 H+ [periplasm] + NAD+ [cytosol] + Ubiquinol-8 [cytosol]
   Genes: (k141_55_149 and k141_55_151 and k141_55_152 and k141_55_155 and k141_55_157 and k141_55_158) or (k141_55_151 and k141_55_152 and k141_55_153 and k141_55_155 and k141_55_156 and k141_55_157 and k141_55_158) or (k141_55_149 and k141_55_151 and k141_55_152 and k141_55_153 and k141_55_155 and k141_55_156 and k141_55_157 and k141_55_158)

8. NADH dehydrogenase (demethylmenaquinone-8 & 3 protons) (periplasm), EC 1.6.5.3
   2-Demethylmenaquinone 8 [cytosol] + 4 H+ [cytosol] + NADH [cytosol] → 2-Demethylmenaquinol 8 [cytosol] + 3 H+ [periplasm] + NAD+ [cytosol]
   Genes: (k141_55_151 and k141_55_152 and k141_55_153 and k141_55_155 and k141_55_156 and k141_55_157 and k141_55_158) or (k141_55_149 and k141_55_151 and k141_55_152 and k141_55_153 and k141_55_155 and k141_55_156 and k141_55_157 and k141_55_158)

9. NADH dehydrogenase (ubiquinone-8 )
   H+ + NADH + Ubiquinone-8 → NAD+ + Ubiquinol-8  (cytosol)
   Genes: k141_55_149 or (k141_55_150 and k141_55_151 and k141_55_152 and k141_55_153 and k141_55_155 and k141_55_156 and k141_55_157)

10. NADH dehydrogenase (demethylmenaquinone-8 & 0 protons)
   2-Demethylmenaquinone 8 + H+ + NADH → 2-Demethylmenaquinol 8 + NAD+  (cytosol)
   Genes: (k141_55_151 and k141_55_155 and k141_55_156 and k141_55_157 and k141_55_158) or (k141_55_150 and k141_55_151 and k141_55_152 and k141_55_153 and k141_55_155 and k141_55_156 and k141_55_157)

11. NAD transhydrogenase, EC 1.6.1.1, 1.6.1.2, 1.6.1.3
   NAD+ + NADPH → NADH + NADP+  (cytosol)
   Genes: k141_48_4

12. Quinol monooxygenase (Ubiquinol-8)
   2 O2 + Ubiquinol-8 → 2 H+ + 2 Superoxide anion + Ubiquinone-8  (cytosol)

13. Succinate dehyrdogenase
   FADH2 + Ubiquinone-8 → FAD + Ubiquinol-8  (cytosol)
   Genes: k141_33_155

14. Succinate dehydrogenase (irreversible)
   Ubiquinone-8 + Succinate → Fumarate + Ubiquinol-8  (cytosol)
   Genes: k141_55_239 or (k141_3_106 and k141_55_239)

15. NAD(P) transhydrogenase (periplasm), EC 1.6.1.1
   2 H+ [periplasm] + NADH [cytosol] + NADP+ [cytosol] → 2 H+ [cytosol] + NAD+ [cytosol] + NADPH [cytosol]
   Genes: k141_48_4

16. Thioredoxin reductase (NADPH), EC 1.6.4.5, 1.8.1.9
   H+ + NADPH + Oxidized thioredoxin → NADP+ + Reduced thioredoxin  (cytosol)
   Genes: k141_33_197 or k141_35_190 or k141_55_278 or k141_55_495 or (k141_35_190 and k141_55_278)

17. Cytochrome oxidase bd (menaquinol-8: 2 protons) (periplasm)
   2 H+ [cytosol] + Menaquinol 8 [cytosol] + 0.5 O2 [cytosol] → H2O [cytosol] + 2 H+ [periplasm] + Menaquinone 8 [cytosol]
   Genes: (k141_3_145 and k141_3_146) or (k141_3_145 and k141_3_146 and k141_6_11)

18. Glycerol-3-phosphate dehydrogenase (menaquinone-8)
   Glycerol 3-phosphate + Menaquinone 8 → Dihydroxyacetone phosphate + Menaquinol 8  (cytosol)
   Genes: k141_68_75

19. Trithionate Reductase
   Menaquinol 8 [cytosol] + Trithionate [periplasm] → 4 H+ [cytosol] + Menaquinone 8 [cytosol] + Sulfite [periplasm] + Thiosulfate [periplasm]

20. L-Lactate dehydrogenase (menaquinone), EC 1.1.2.3
   L-Lactate + Menaquinone 8 → Menaquinol 8 + Pyruvate  (cytosol)
   Genes: k141_17_5 and k141_17_6

21. NADH dehydrogenase (menaquinone-8 & 0 protons)
   H+ + Menaquinone 8 + NADH → Menaquinol 8 + NAD+  (cytosol)
   Genes: (k141_55_151 and k141_55_155 and k141_55_156 and k141_55_157 and k141_55_158) or (k141_55_150 and k141_55_151 and k141_55_152 and k141_55_153 and k141_55_155 and k141_55_156 and k141_55_157)

22. NADH dehydrogenase (menaquinone-8 & 3 protons) (periplasm), EC 1.6.5.3
   4 H+ [cytosol] + Menaquinone 8 [cytosol] + NADH [cytosol] → 3 H+ [periplasm] + Menaquinol 8 [cytosol] + NAD+ [cytosol]
   Genes: (k141_55_151 and k141_55_152 and k141_55_153 and k141_55_155 and k141_55_156 and k141_55_157 and k141_55_158) or (k141_55_149 and k141_55_151 and k141_55_152 and k141_55_153 and k141_55_155 and k141_55_156 and k141_55_157 and k141_55_158)

23. NADPH Quinone Reductase (Menaquinone-8)
   H+ + Menaquinone 8 + NADPH → Menaquinol 8 + NADP+  (cytosol)
   Genes: k141_55_141